Biosynthesis of cofactors - Paenibacillus nuruki (part 1 of 2)
KEGG pathway pnk01240
Organism: Paenibacillus nuruki (Prokaryotes > Bacteria > Bacilli > Paenibacillus)
Derived from the reference map by orthology, which does not show that the pathway is active here.
Class: Pathway map

Heme biosynthesis, bacteria, glutamyl-tRNA => coproporphyrin III => heme (module M00926, complete in this genome)
Step 1: L-Glutamyl-tRNA(Glu) => (S)-4-Amino-5-oxopentanoate. L-Glutamyl-tRNA(Glu) + NADPH + H+ <=> (S)-4-Amino-5-oxopentanoate + tRNA(Glu) + NADP+ (R04109, EC 1.2.1.70). Catalysed by glutamyl-tRNA reductase: hemA (AASFL403_01770).
Step 2: (S)-4-Amino-5-oxopentanoate => 5-Aminolevulinate. 5-Aminolevulinate <=> (S)-4-Amino-5-oxopentanoate (R02272, EC 5.4.3.8). Catalysed by glutamate-1-semialdehyde 2,1-aminomutase: hemL (AASFL403_01800), AASFL403_16140.
Step 3: 5-Aminolevulinate => Porphobilinogen. 2 5-Aminolevulinate <=> Porphobilinogen + 2 H2O (R00036, EC 4.2.1.24). Catalysed by porphobilinogen synthase: hemB (AASFL403_01795).
Step 4: Porphobilinogen => Hydroxymethylbilane. 4 Porphobilinogen + H2O <=> Hydroxymethylbilane + 4 Ammonia (R00084, EC 2.5.1.61). Catalysed by hydroxymethylbilane synthase: hemC (AASFL403_01785).
Step 5: Hydroxymethylbilane => Uroporphyrinogen III. Hydroxymethylbilane <=> Uroporphyrinogen III + H2O (R03165, EC 4.2.1.75). Catalysed by uroporphyrinogen-III synthase: AASFL403_08435; uroporphyrinogen III methyltransferase / synthase: AASFL403_01790.
Step 6: Uroporphyrinogen III => Coproporphyrinogen III. Uroporphyrinogen III <=> Coproporphyrinogen III + 4 CO2 (R03197, EC 4.1.1.37). Catalysed by uroporphyrinogen decarboxylase: hemE (AASFL403_11240).
Step 7: Coproporphyrinogen III => Coproporphyrin III. Coproporphyrinogen III + 3 Oxygen <=> Coproporphyrin III + 3 Hydrogen peroxide (R04178, EC 1.3.3.15). Catalysed by protoporphyrinogen/coproporphyrinogen III oxidase: hemG (AASFL403_11230).
Step 8: Coproporphyrin III => Fe-coproporphyrin III. Fe-coproporphyrin III + 2 H+ <=> Coproporphyrin III + Fe2+ (R11329, EC 4.99.1.9). Catalysed by protoporphyrin/coproporphyrin ferrochelatase: hemH (AASFL403_11235).
Step 9: Fe-coproporphyrin III => Heme. Fe-coproporphyrin III + 2 Hydrogen peroxide <=> Heme + 2 CO2 + 4 H2O (R11522, EC 1.3.98.5). Catalysed by hydrogen peroxide-dependent heme synthase: AASFL403_01170.

Riboflavin biosynthesis, plants and bacteria, GTP => riboflavin/FMN/FAD (module M00125, complete in this genome)
Step 1: GTP => 2,5-Diamino-6-(5-phospho-D-ribosylamino)pyrimidin-4(3H)-one. GTP + 4 H2O <=> Formate + 2,5-Diamino-6-(5-phospho-D-ribosylamino)pyrimidin-4(3H)-one + 2 Orthophosphate (R00425, EC 3.5.4.25). Catalysed by GTP cyclohydrolase II: AASFL403_17325.
Step 2: 2,5-Diamino-6-(5-phospho-D-ribosylamino)pyrimidin-4(3H)-one => 5-Amino-6-(5'-phosphoribosylamino)uracil. 2,5-Diamino-6-(5-phospho-D-ribosylamino)pyrimidin-4(3H)-one + H2O <=> 5-Amino-6-(5'-phosphoribosylamino)uracil + Ammonia (R03459, EC 3.5.4.26). Catalysed by diaminohydroxyphosphoribosylaminopyrimidine deaminase / 5-amino-6-(5-phosphoribosylamino)uracil reductase: ribD (AASFL403_04780).
Step 3: 5-Amino-6-(5'-phosphoribosylamino)uracil => 5-Amino-6-(5'-phospho-D-ribitylamino)uracil. 5-Amino-6-(5'-phospho-D-ribitylamino)uracil + NADP+ <=> 5-Amino-6-(5'-phosphoribosylamino)uracil + NADPH + H+ (R03458, EC 1.1.1.193). Catalysed by diaminohydroxyphosphoribosylaminopyrimidine deaminase / 5-amino-6-(5-phosphoribosylamino)uracil reductase: ribD.
Step 4: 5-Amino-6-(5'-phospho-D-ribitylamino)uracil => 5-Amino-6-(1-D-ribitylamino)uracil. Reaction R07280. No gene is listed for this step.
Step 5: New starting compound: D-Ribulose 5-phosphate => L-3,4-Dihydroxybutan-2-one 4-phosphate. D-Ribulose 5-phosphate <=> L-3,4-Dihydroxybutan-2-one 4-phosphate + Formate (R07281, EC 4.1.99.12). Catalysed by 3,4-dihydroxy 2-butanone 4-phosphate synthase: AASFL403_04790.
Step 6: 5-Amino-6-(1-D-ribitylamino)uracil + L-3,4-Dihydroxybutan-2-one 4-phosphate => 6,7-Dimethyl-8-(D-ribityl)lumazine. 5-Amino-6-(1-D-ribitylamino)uracil + L-3,4-Dihydroxybutan-2-one 4-phosphate <=> 6,7-Dimethyl-8-(D-ribityl)lumazine + 2 H2O + Orthophosphate (R04457, EC 2.5.1.78). Catalysed by 6,7-dimethyl-8-ribityllumazine synthase: ribE (AASFL403_04795).
Step 7: 6,7-Dimethyl-8-(D-ribityl)lumazine => Riboflavin. 2 6,7-Dimethyl-8-(D-ribityl)lumazine <=> Riboflavin + 5-Amino-6-(1-D-ribitylamino)uracil (R00066, EC 2.5.1.9). Catalysed by riboflavin synthase: ribE (AASFL403_04785).
Step 8: Riboflavin => FMN. ATP + Riboflavin <=> ADP + FMN (R00549, EC 2.7.1.26). Catalysed by riboflavin kinase / FMN adenylyltransferase: AASFL403_09910.
Step 9: FMN => FAD. ATP + FMN <=> Diphosphate + FAD (R00161, EC 2.7.7.2). Catalysed by riboflavin kinase / FMN adenylyltransferase: AASFL403_09910.

Siroheme biosynthesis, glutamyl-tRNA => siroheme (module M00846, complete in this genome)
Step 1: L-Glutamyl-tRNA(Glu) => (S)-4-Amino-5-oxopentanoate. Reaction R04109 (hemA), as in step 1 of module M00926.
Step 2: (S)-4-Amino-5-oxopentanoate => 5-Aminolevulinate. Reaction R02272 (hemL, AASFL403_16140), as in step 2 of module M00926.
Step 3: 5-Aminolevulinate => Porphobilinogen. Reaction R00036 (hemB), as in step 3 of module M00926.
Step 4: Porphobilinogen => Hydroxymethylbilane. Reaction R00084 (hemC), as in step 4 of module M00926.
Step 5: Hydroxymethylbilane => Uroporphyrinogen III. Reaction R03165 (AASFL403_08435, AASFL403_01790), as in step 5 of module M00926.
Step 6: Uroporphyrinogen III => Precorrin 2. 2 S-Adenosyl-L-methionine + Uroporphyrinogen III <=> 2 S-Adenosyl-L-homocysteine + Precorrin 2 (R03194, EC 2.1.1.107). Catalysed by uroporphyrin-III C-methyltransferase: AASFL403_20825; uroporphyrinogen III methyltransferase / synthase: AASFL403_01790.
Step 7: Precorrin 2 => Sirohydrochlorin. Precorrin 2 + NAD+ <=> Sirohydrochlorin + NADH + H+ (R03947, EC 1.3.1.76). Catalysed by precorrin-2 dehydrogenase: AASFL403_01780.
Step 8: Sirohydrochlorin => Siroheme. Siroheme + 2 H+ <=> Fe2+ + Sirohydrochlorin (R02864, EC 4.99.1.4). Catalysed by sirohydrochlorin ferrochelatase: cbiX (AASFL403_15515).

Tetrahydrofolate biosynthesis, GTP => THF (module M00126, complete in this genome)
Step 1: GTP => Formamidopyrimidine nucleoside triphosphate. GTP + H2O <=> Formamidopyrimidine nucleoside triphosphate (R00428, EC 3.5.4.16). Catalysed by GTP cyclohydrolase IA: folE (AASFL403_16305).
Step 2: Formamidopyrimidine nucleoside triphosphate => 2,5-Diaminopyrimidine nucleoside triphosphate. Formamidopyrimidine nucleoside triphosphate + H2O <=> 2,5-Diaminopyrimidine nucleoside triphosphate + Formate (R05046, EC 3.5.4.16). Catalysed by GTP cyclohydrolase IA: folE.
Step 3: 2,5-Diaminopyrimidine nucleoside triphosphate <=> 2,5-Diamino-6-(5'-triphosphoryl-3',4'-trihydroxy-2'-oxopentyl)-amino-4-oxopyrimidine (R05048, EC 3.5.4.16). Catalysed by GTP cyclohydrolase IA: folE.
Step 4: 2,5-Diamino-6-(5'-triphosphoryl-3',4'-trihydroxy-2'-oxopentyl)-amino-4-oxopyrimidine => 7,8-Dihydroneopterin 3'-triphosphate. 7,8-Dihydroneopterin 3'-triphosphate + H2O <=> 2,5-Diamino-6-(5'-triphosphoryl-3',4'-trihydroxy-2'-oxopentyl)-amino-4-oxopyrimidine (R04639, EC 3.5.4.16). Catalysed by GTP cyclohydrolase IA: folE.
Step 5: 7,8-Dihydroneopterin 3'-triphosphate => Dihydroneopterin phosphate. Reaction R04638. No gene is listed for this step.
Step 6: Dihydroneopterin phosphate => 7,8-Dihydroneopterin. Reaction R04621. No gene is listed for this step.
  Alternative to steps 5-6: 7,8-Dihydroneopterin 3'-triphosphate => 7,8-Dihydroneopterin. 7,8-Dihydroneopterin 3'-triphosphate + 3 H2O <=> 7,8-Dihydroneopterin + 3 Orthophosphate (R04620, EC 3.1.3.1). Catalysed by alkaline phosphatase: AASFL403_09375, AASFL403_20180.
Step 7: 7,8-Dihydroneopterin => 6-(Hydroxymethyl)-7,8-dihydropterin. 7,8-Dihydroneopterin <=> Glycolaldehyde + 6-(Hydroxymethyl)-7,8-dihydropterin (R03504, EC 4.1.2.25). Catalysed by 7,8-dihydroneopterin aldolase/epimerase/oxygenase: folB (AASFL403_18620).
Step 8: 6-(Hydroxymethyl)-7,8-dihydropterin => 6-Hydroxymethyl-7,8-dihydropterin diphosphate. ATP + 6-(Hydroxymethyl)-7,8-dihydropterin <=> AMP + 6-Hydroxymethyl-7,8-dihydropterin diphosphate (R03503, EC 2.7.6.3). Catalysed by 2-amino-4-hydroxy-6-hydroxymethyldihydropteridine diphosphokinase: folK (AASFL403_18615).
Step 9: From the product of step 7: 6-(Hydroxymethyl)-7,8-dihydropterin => Dihydropteroate. 6-(Hydroxymethyl)-7,8-dihydropterin + 4-Aminobenzoate <=> Dihydropteroate + H2O (R03066, EC 2.5.1.15). Catalysed by dihydropteroate synthase: folP (AASFL403_18625).
Step 10: From the product of step 8: 6-Hydroxymethyl-7,8-dihydropterin diphosphate => Dihydropteroate. 6-Hydroxymethyl-7,8-dihydropterin diphosphate + 4-Aminobenzoate <=> Diphosphate + Dihydropteroate (R03067, EC 2.5.1.15). Catalysed by dihydropteroate synthase: folP.
Step 11: Dihydropteroate => Dihydrofolate. ATP + Dihydropteroate + L-Glutamate <=> ADP + Orthophosphate + Dihydrofolate (R02237, EC 6.3.2.12, 6.3.2.17). Catalysed by dihydrofolate synthase / folylpolyglutamate synthase: AASFL403_01815.
Step 12: Dihydrofolate <=> Tetrahydrofolate. Tetrahydrofolate + NAD+ <=> Dihydrofolate + NADH + H+ (R00936, EC 1.5.1.3). Catalysed by dihydrofolate reductase: AASFL403_06265. Alternatively: Tetrahydrofolate + NADP+ <=> Dihydrofolate + NADPH + H+ (R00939, EC 1.5.1.3). Catalysed by dihydrofolate reductase: AASFL403_06265.

Pyrimidine ribonucleotide biosynthesis, UMP => UDP/UTP,CDP/CTP (module M00052, complete in this genome)
Step 1: UMP <=> UDP. ATP + UMP <=> ADP + UDP (R00158, EC 2.7.4.22). Catalysed by uridylate kinase: pyrH (AASFL403_09995).
Step 2: UDP <=> UTP. ATP + UDP <=> ADP + UTP (R00156, EC 2.7.4.6). Catalysed by nucleoside-diphosphate kinase: ndk (AASFL403_04975).
Step 3: UTP => CTP. ATP + UTP + Ammonia <=> ADP + Orthophosphate + CTP (R00571, EC 6.3.4.2). Catalysed by CTP synthase: pyrG (AASFL403_18445). Alternatively: ATP + UTP + L-Glutamine + H2O <=> ADP + Orthophosphate + CTP + L-Glutamate (R00573, EC 6.3.4.2). Catalysed by CTP synthase: pyrG.
Step 4: CTP <=> CDP. ATP + CDP <=> ADP + CTP (R00570, EC 2.7.4.6). Catalysed by nucleoside-diphosphate kinase: ndk.

NAD biosynthesis, aspartate => quinolinate => NAD (module M00115, complete in this genome)
Step 1: L-Aspartate => Iminoaspartate. L-Aspartate + Oxygen <=> Iminoaspartate + Hydrogen peroxide (R00481, EC 1.4.3.16). Catalysed by L-aspartate oxidase: nadB (AASFL403_18670).
Step 2: Iminoaspartate => Quinolinate. Quinolinate + 2 H2O + Orthophosphate <=> Iminoaspartate + Glycerone phosphate (R04292, EC 2.5.1.72). Catalysed by quinolinate synthase: nadA (AASFL403_18675).
Step 3: Quinolinate => Nicotinate D-ribonucleotide. Nicotinate D-ribonucleotide + Diphosphate + CO2 <=> Quinolinate + 5-Phospho-alpha-D-ribose 1-diphosphate (R03348, EC 2.4.2.19). Catalysed by nicotinate-nucleotide pyrophosphorylase (carboxylating): nadC (AASFL403_18665).
Step 4: Nicotinate D-ribonucleotide => Deamino-NAD+. ATP + Nicotinate D-ribonucleotide <=> Diphosphate + Deamino-NAD+ (R03005, EC 2.7.7.18). Catalysed by nicotinate-nucleotide adenylyltransferase: nadD (AASFL403_03260).
Step 5: Deamino-NAD+ => NAD+. ATP + Deamino-NAD+ + Ammonia <=> AMP + Diphosphate + NAD+ (R00189, EC 6.3.1.5). Catalysed by NAD+ synthase: nadE (AASFL403_16375).

Pantothenate biosynthesis, valine/L-aspartate => pantothenate (module M00119, complete in this genome)
Step 1: L-Valine <=> 3-Methyl-2-oxobutanoic acid. L-Valine + 2-Oxoglutarate <=> 3-Methyl-2-oxobutanoic acid + L-Glutamate (R01214, EC 2.6.1.42). Catalysed by branched-chain amino acid aminotransferase: AASFL403_19950.
Step 2: 3-Methyl-2-oxobutanoic acid => 2-Dehydropantoate. 5,10-Methylenetetrahydrofolate + 3-Methyl-2-oxobutanoic acid + H2O <=> Tetrahydrofolate + 2-Dehydropantoate (R01226, EC 2.1.2.11). Catalysed by 3-methyl-2-oxobutanoate hydroxymethyltransferase: panB (AASFL403_05115).
Step 3: 2-Dehydropantoate => (R)-Pantoate. (R)-Pantoate + NADP+ <=> 2-Dehydropantoate + NADPH + H+ (R02472, EC 1.1.1.169). Catalysed by 2-dehydropantoate 2-reductase: AASFL403_00390, AASFL403_03600, AASFL403_16595.
Step 4: New starting compound: L-Aspartate => beta-Alanine. L-Aspartate <=> beta-Alanine + CO2 (R00489, EC 4.1.1.11). Catalysed by aspartate 1-decarboxylase: panD (AASFL403_05125).
Step 5: (R)-Pantoate + beta-Alanine => Pantothenate. ATP + (R)-Pantoate + beta-Alanine <=> AMP + Diphosphate + Pantothenate (R02473, EC 6.3.2.1). Catalysed by pantoate--beta-alanine ligase: panC (AASFL403_05120).

Coenzyme A biosynthesis, pantothenate => CoA (module M00120, complete in this genome)
Step 1: Pantothenate => D-4'-Phosphopantothenate. ATP + Pantothenate <=> ADP + D-4'-Phosphopantothenate (R03018, EC 2.7.1.33). Catalysed by type I pantothenate kinase: coaA (AASFL403_07345); type III pantothenate kinase: AASFL403_18660.
Step 2: D-4'-Phosphopantothenate => (R)-4'-Phosphopantothenoyl-L-cysteine. CTP + D-4'-Phosphopantothenate + L-Cysteine <=> CMP + Diphosphate + (R)-4'-Phosphopantothenoyl-L-cysteine (R04231, EC 6.3.2.5). Catalysed by phosphopantothenoylcysteine decarboxylase / phosphopantothenate---cysteine ligase: coaBC (AASFL403_04175).
Step 3: (R)-4'-Phosphopantothenoyl-L-cysteine => Pantetheine 4'-phosphate. (R)-4'-Phosphopantothenoyl-L-cysteine <=> Pantetheine 4'-phosphate + CO2 (R03269, EC 4.1.1.36). Catalysed by phosphopantothenoylcysteine decarboxylase / phosphopantothenate---cysteine ligase: coaBC.
Step 4: Pantetheine 4'-phosphate => Dephospho-CoA. ATP + Pantetheine 4'-phosphate <=> Diphosphate + Dephospho-CoA (R03035, EC 2.7.7.3). Catalysed by pantetheine-phosphate adenylyltransferase: coaD (AASFL403_10420).
Step 5: Dephospho-CoA => CoA. ATP + Dephospho-CoA <=> ADP + CoA (R00130, EC 2.7.1.24). Catalysed by dephospho-CoA kinase: coaE (AASFL403_11520).

Molybdenum cofactor biosynthesis, GTP => molybdenum cofactor (module M00880, complete in this genome)
Step 1: GTP => (8S)-3',8-Cyclo-7,8-dihydroguanosine 5'-triphosphate. GTP + S-Adenosyl-L-methionine + Reduced acceptor <=> (8S)-3',8-Cyclo-7,8-dihydroguanosine 5'-triphosphate + 5'-Deoxyadenosine + L-Methionine + Acceptor (R09394, EC 4.1.99.22). Catalysed by GTP 3',8-cyclase: moaA (AASFL403_02755).
Step 2: (8S)-3',8-Cyclo-7,8-dihydroguanosine 5'-triphosphate => Precursor Z. (8S)-3',8-Cyclo-7,8-dihydroguanosine 5'-triphosphate + H2O <=> Precursor Z + Diphosphate (R11372, EC 4.6.1.17). Catalysed by cyclic pyranopterin monophosphate synthase: moaC (AASFL403_13635).
Step 3: Precursor Z => Molybdopterin. Precursor Z + 2 Thiocarboxy-[sulfur-carrier protein] <=> Molybdopterin + 2 Sulfur-carrier protein (R09395, EC 2.8.1.12). Catalysed by molybdopterin synthase catalytic subunit: AASFL403_11660.
Step 4: Molybdopterin => Adenylated molybdopterin. ATP + Molybdopterin <=> Diphosphate + Adenylated molybdopterin (R09726, EC 2.7.7.75). Catalysed by molybdopterin adenylyltransferase: AASFL403_13630.
Step 5: Adenylated molybdopterin => Molybdoenzyme molybdenum cofactor. Adenylated molybdopterin + Molybdate <=> Molybdoenzyme molybdenum cofactor + AMP + H2O (R09735, EC 2.10.1.1). Catalysed by molybdopterin molybdotransferase: AASFL403_06465.

Adenine ribonucleotide biosynthesis, IMP => ADP,ATP (module M00049, complete in this genome)
Step 1: IMP => N6-(1,2-Dicarboxyethyl)-AMP. GTP + IMP + L-Aspartate <=> GDP + Orthophosphate + N6-(1,2-Dicarboxyethyl)-AMP (R01135, EC 6.3.4.4). Catalysed by adenylosuccinate synthase: purA (AASFL403_19050).
Step 2: N6-(1,2-Dicarboxyethyl)-AMP => AMP. N6-(1,2-Dicarboxyethyl)-AMP <=> Fumarate + AMP (R01083, EC 4.3.2.2). Catalysed by adenylosuccinate lyase: purB (AASFL403_15870).
Step 3: AMP => ADP. ATP + AMP <=> 2 ADP (R00127, EC 2.7.4.3). Catalysed by adenylate kinase: AASFL403_22560.
Step 4: ADP => ATP. ATP + NDP <=> ADP + Nucleoside triphosphate (R00331, EC 2.7.4.6). Catalysed by nucleoside-diphosphate kinase: ndk.

Lipoic acid biosynthesis, plants and bacteria, octanoyl-ACP => dihydrolipoyl-E2/H (module M00881, complete in this genome)
Step 1: Octanoyl-[acp] => [Lipoyl-carrier protein E2]-N6-octanoyl-L-lysine. Octanoyl-[acp] + Lipoyl-carrier protein E2 <=> [Lipoyl-carrier protein E2]-N6-octanoyl-L-lysine + Acyl-carrier protein (R12427, EC 2.3.1.181). Catalysed by lipoyl(octanoyl) transferase: lipB (AASFL403_04695).
Step 2: [Lipoyl-carrier protein E2]-N6-octanoyl-L-lysine => Enzyme N6-(dihydrolipoyl)lysine. [Lipoyl-carrier protein E2]-N6-octanoyl-L-lysine + [Fe-S] cluster scaffold protein carrying a [4Fe-4S]2+ cluster + 2 S-Adenosyl-L-methionine + 2 Reduced [2Fe-2S] ferredoxin + 8 H+ <=> Enzyme N6-(dihydrolipoyl)lysine + [Fe-S] cluster scaffold protein + 2 Hydrogen sulfide + 4 Fe2+ + 2 L-Methionine + 2 5'-Deoxyadenosine + 2 Oxidized [2Fe-2S] ferredoxin (R12423, EC 2.8.1.8). Catalysed by lipoyl synthase: lipA (AASFL403_00885).
Step 3: From the substrate of step 1: Octanoyl-[acp] => [Glycine cleavage system H]-N6-octanoyl-L-lysine. Octanoyl-[acp] + Glycine cleavage system H <=> [Glycine cleavage system H]-N6-octanoyl-L-lysine + Acyl-carrier protein (R12428, EC 2.3.1.181). Catalysed by lipoyl(octanoyl) transferase: lipB.
Step 4: [Glycine cleavage system H]-N6-octanoyl-L-lysine => Dihydrolipoylprotein. [Glycine cleavage system H]-N6-octanoyl-L-lysine + [Fe-S] cluster scaffold protein carrying a [4Fe-4S]2+ cluster + 2 S-Adenosyl-L-methionine + 2 Reduced [2Fe-2S] ferredoxin + 8 H+ <=> Dihydrolipoylprotein + [Fe-S] cluster scaffold protein + 2 Hydrogen sulfide + 4 Fe2+ + 2 L-Methionine + 2 5'-Deoxyadenosine + 2 Oxidized [2Fe-2S] ferredoxin (R12424, EC 2.8.1.8). Catalysed by lipoyl synthase: lipA.

Heme biosynthesis, plants and bacteria, glutamate => heme (module M00121, partly present)
Step 1: L-Glutamate => L-Glutamyl-tRNA(Glu). tRNA(Glu) + L-Glutamate + ATP <=> L-Glutamyl-tRNA(Glu) + Diphosphate + AMP (R05578, EC 6.1.1.24). Catalysed by nondiscriminating glutamyl-tRNA synthetase: gltX (AASFL403_22345).
Step 2: L-Glutamyl-tRNA(Glu) => (S)-4-Amino-5-oxopentanoate. Reaction R04109 (hemA), as in step 1 of module M00926.
Step 3: (S)-4-Amino-5-oxopentanoate => 5-Aminolevulinate. Reaction R02272 (hemL, AASFL403_16140), as in step 2 of module M00926.
Step 4: 5-Aminolevulinate => Porphobilinogen. Reaction R00036 (hemB), as in step 3 of module M00926.
Step 5: Porphobilinogen => Hydroxymethylbilane. Reaction R00084 (hemC), as in step 4 of module M00926.
Step 6: Hydroxymethylbilane => Uroporphyrinogen III. Reaction R03165 (AASFL403_08435, AASFL403_01790), as in step 5 of module M00926.
Step 7: Uroporphyrinogen III => Coproporphyrinogen III. Reaction R03197 (hemE), as in step 6 of module M00926.
Step 8: Coproporphyrinogen III => Protoporphyrinogen IX. Coproporphyrinogen III + 2 S-Adenosyl-L-methionine <=> Protoporphyrinogen IX + 2 CO2 + 2 L-Methionine + 2 5'-Deoxyadenosine (R06895, EC 1.3.98.3). Catalysed by oxygen-independent coproporphyrinogen III oxidase: AASFL403_01660.
Step 9: Protoporphyrinogen IX => Protoporphyrin. Protoporphyrinogen IX + 3 Oxygen <=> Protoporphyrin + 3 Hydrogen peroxide (R03222, EC 1.3.3.4). Catalysed by protoporphyrinogen/coproporphyrinogen III oxidase: hemG.
Step 10: Protoporphyrin => Heme. Protoporphyrin + Fe2+ <=> Heme + 2 H+ (R00310, EC 4.98.1.1). Catalysed by protoporphyrin/coproporphyrin ferrochelatase: hemH.

Pimeloyl-ACP biosynthesis, BioC-BioH pathway, malonyl-ACP => pimeloyl-ACP (module M00572, partly present)
Step 1: Malonyl-[acyl-carrier protein] => Malonyl-[acp] methyl ester. Reaction R09543. No gene is listed for this step.
Step 2: Malonyl-[acp] methyl ester => 3-Ketoglutaryl-[acp] methyl ester. Malonyl-[acp] methyl ester + Malonyl-[acyl-carrier protein] <=> 3-Ketoglutaryl-[acp] methyl ester + CO2 + Acyl-carrier protein (R10115, EC 2.3.1.179). Catalysed by 3-oxoacyl-[acyl-carrier-protein] synthase II: AASFL403_02295, fabF (AASFL403_08720), fabF (AASFL403_10365).
Step 3: 3-Ketoglutaryl-[acp] methyl ester => 3-Hydroxyglutaryl-[acp] methyl ester. 3-Ketoglutaryl-[acp] methyl ester + NADPH + H+ <=> 3-Hydroxyglutaryl-[acp] methyl ester + NADP+ (R10116, EC 1.1.1.100). Catalysed by 3-oxoacyl-[acyl-carrier protein] reductase: AASFL403_01075, AASFL403_07755, AASFL403_09845, fabG (AASFL403_10375), AASFL403_15200, AASFL403_17865.
